BF_BR_Cellulose (itsamit/BovineGut): Atrazine degradation
Organism: an organism or community that the file does not name
5 reactions and 6 genes.
The model file names no subsystems; reactions are grouped by the subsystem or pathway that their identifiers have in BiGG, VMH, KEGG or MetaCyc, so a group may be only a fragment of its pathway.

1. biuret amidohydrolase, EC 3.5.1.84
   H2O + Biuret <-> Allophanate + NH3  (c0br)
   Genes: fig|6666666.1104739.peg.1385 or fig|6666666.1104739.peg.859 or fig|6666666.1104739.peg.261

2. rxn04779, EC 3.5.4.-
   Cyromazine + H2O + H+ <-> N-Cyclopropylammeline + NH3  (c0bf)
   Genes: fig|6666666.1032887.peg.1416

3. rxn04780, EC 3.5.4.-
   H2O + H+ + N-Cyclopropylammeline <-> NH3 + N-Cyclopropylammelide  (c0bf)
   Genes: fig|6666666.1032887.peg.1416

4. rxn04781, EC 3.5.4.-
   N-Cyclopropylammelide + H2O + H+ <-> Cyanuric acid + Cyclopropylamine  (c0bf)
   Genes: fig|6666666.1032887.peg.1416

5. biuret amidohydrolase, EC 3.5.1.84
   H2O + Biuret <-> Allophanate + NH3  (c0bf)
   Genes: fig|6666666.1032887.peg.2765 or fig|6666666.1032887.peg.3831